One subsystem of KT2440-Final (SBRG/Pseudomonas_putida_GEMs), a genome-scale metabolic model of Pseudomonas putida KT2440: 37 reactions and 25 genes.
The model file names no subsystems; reactions are grouped by the subsystem or pathway that their identifiers have in BiGG, VMH, KEGG or MetaCyc, so a group may be only a fragment of its pathway.

1. acyl CoA dehydrogenase butanoyl CoA, EC 1.3.99.2
   Butanoyl-CoA + FAD ⇌ Crotonoyl-CoA + FADH2  (cytosol)
   Genes: fadE [PP_1893] or acd [PP_2216]

2. 3 hydroxyacyl CoA dehydratase 3 hydroxybutanoyl CoA, EC 4.2.1.17
   (S)-3-Hydroxybutanoyl-CoA ⇌ Crotonoyl-CoA + H2O  (cytosol)
   Genes: PP_2217 or fadB [PP_2136]

3. acyl CoA dehydrogenase hexanoyl CoA, EC 1.3.99.3
   FAD + Hexanoyl-CoA (n-C6:0CoA) ⇌ FADH2 + Trans-Hex-2-enoyl-CoA  (cytosol)
   Genes: acd [PP_2216] or fadE [PP_1893] or PP_2048 or PP_2039

4. 3 hydroxyacyl CoA dehydratase 3 hydroxyhexanoyl CoA, EC 4.2.1.17
   (S)-3-Hydroxyhexanoyl-CoA ⇌ H2O + Trans-Hex-2-enoyl-CoA  (cytosol)
   Genes: PP_2217 or fadB [PP_2136] or PP_2047

5. acyl CoA dehydrogenase octanoyl CoA, EC 1.3.99.3
   FAD + Octanoyl-CoA (n-C8:0CoA) ⇌ FADH2 + Trans-Oct-2-enoyl-CoA  (cytosol)
   Genes: fadE [PP_1893] or PP_2048 or PP_2039

6. 3 hydroxyacyl CoA dehydratase 3 hydroxyoctanoyl CoA, EC 4.2.1.17
   (S)-3-Hydroxyoctanoyl-CoA ⇌ H2O + Trans-Oct-2-enoyl-CoA  (cytosol)
   Genes: fadB [PP_2136] or PP_2217 or PP_2047

7. acyl CoA dehydrogenase decanoyl CoA, EC 1.3.99.3
   Decanoyl-CoA (n-C10:0CoA) + FAD ⇌ Trans-Dec-2-enoyl-CoA + FADH2  (cytosol)
   Genes: fadE [PP_1893] or PP_2048 or PP_2039 or PP_2437

8. 3 hydroxyacyl CoA dehydratase 3 hydroxydecanoyl CoA, EC 4.2.1.17
   (S)-3-Hydroxydecanoyl-CoA ⇌ Trans-Dec-2-enoyl-CoA + H2O  (cytosol)
   Genes: fadB [PP_2136] or PP_2217 or PP_2047

9. acyl CoA dehydrogenase dodecanoyl CoA, EC 1.3.99.3
   Dodecanoyl-CoA (n-C12:0CoA) + FAD ⇌ Trans-Dodec-2-enoyl-CoA + FADH2  (cytosol)
   Genes: fadE [PP_1893] or PP_2048 or PP_2039 or PP_2437

10. 3 hydroxyacyl CoA dehydratase 3 hydroxydodecanoyl CoA, EC 4.2.1.17
   (S)-3-Hydroxydodecanoyl-CoA ⇌ Trans-Dodec-2-enoyl-CoA + H2O  (cytosol)
   Genes: PP_2217 or fadB [PP_2136] or PP_2047

11. acyl CoA dehydrogenase tetradecanoyl CoA, EC 1.3.99.3
   FAD + Tetradecanoyl-CoA (n-C14:0CoA) ⇌ FADH2 + Trans-Tetradec-2-enoyl-CoA  (cytosol)
   Genes: fadE [PP_1893] or PP_2048 or PP_2039 or PP_2437

12. 3 hydroxyacyl CoA dehydratase 3 hydroxytetradecanoyl CoA, EC 4.2.1.17
   (S)-3-Hydroxytetradecanoyl-CoA ⇌ H2O + Trans-Tetradec-2-enoyl-CoA  (cytosol)
   Genes: PP_2217 or fadB [PP_2136] or PP_2047

13. acyl CoA dehydrogenase octadecanoyl CoA, EC 1.3.99.3
   FAD + Stearoyl-CoA (n-C18:0CoA) ⇌ FADH2 + Trans-Octadec-2-enoyl-CoA  (cytosol)
   Genes: fadE [PP_1893] or PP_0368

14. 3 hydroxyacyl CoA dehydratase 3 hydroxyoctadecanoyl CoA, EC 4.2.1.17
   (S)-3-Hydroxyoctadecanoyl-CoA ⇌ H2O + Trans-Octadec-2-enoyl-CoA  (cytosol)
   Genes: fadB [PP_2136] or PP_2217

15. 3 hydroxyacyl CoA dehydratase 3 hydroxyhexadecanoyl CoA, EC 4.2.1.17
   (S)-3-Hydroxyhexadecanoyl-CoA ⇌ H2O + Trans-Hexadec-2-enoyl-CoA  (cytosol)
   Genes: PP_2217 or fadB [PP_2136]

16. acyl CoA dehydrogenase hexadecanoyl CoA, EC 1.3.99.3
   FAD + Palmitoyl-CoA (n-C16:0CoA) ⇌ FADH2 + Trans-Hexadec-2-enoyl-CoA  (cytosol)
   Genes: fadE [PP_1893] or PP_0368

17. 3 hydroxyacyl CoA dehydrogenase acetoacetyl CoA, EC 1.1.1.35
   (S)-3-Hydroxybutanoyl-CoA + NAD+ → Acetoacetyl-CoA + H+ + NADH  (cytosol)
   Genes: fadB [PP_2136] or fadBA [PP_2214] or hbd [PP_3755]

18. acetyl CoA C acetyltransferase, EC 2.3.1.9
   2 Acetyl-CoA ⇌ Acetoacetyl-CoA + CoA  (cytosol)
   Genes: fadA [PP_2051] or yqeF [PP_4636] or bktB [PP_3754]

19. 3 ketoacyl CoA thiolase, EC 2.3.1.16
   Acetoacetyl-CoA + CoA → 2 Acetyl-CoA  (cytosol)
   Genes: pcaF-II [PP_2137] or PP_2215

20. acetyl CoA carboxylase, EC 6.4.1.2
   Acetyl-CoA + ATP + Bicarbonate → ADP + H+ + Malonyl CoA + Phosphate  (cytosol)
   Genes: accA [PP_1607] and accB [PP_0559] and accC [PP_0558] and accD [PP_1996]

21. Malonyl CoA ACP transacylase, EC 2.3.1.39
   Acyl carrier protein + Malonyl CoA ⇌ CoA + Malonyl-[acyl-carrier protein]  (cytosol)
   Genes: acpP [PP_1915] and fabD [PP_1913]

22. beta ketoacyl ACP synthase, EC 2.3.1.41
   Acetyl-ACP + H+ + Malonyl-[acyl-carrier protein] → Acyl carrier protein + Acetoacetyl-ACP + CO2  (cytosol)
   Genes: fabB [PP_4175]

23. Acetyl CoA ACP transacylase, EC 2.3.1.38
   Acyl carrier protein + Acetyl-CoA ⇌ Acetyl-ACP + CoA  (cytosol)
   Genes: acpP [PP_1915] and fabB [PP_4175]

24. beta ketoacyl ACP synthase 2, EC 2.3.1.180
   Acetyl-CoA + H+ + Malonyl-[acyl-carrier protein] → Acetoacetyl-ACP + CO2 + CoA  (cytosol)
   Genes: PP_4379 or PP_4545

25. Malonyl ACP decarboxylase, EC 2.3.1, 4.1.1.87
   H+ + Malonyl-[acyl-carrier protein] → Acetyl-ACP + CO2  (cytosol)
   Genes: fabB [PP_4175]

26. 3 hydroxyacyl CoA dehydrogenase 3 oxohexanoyl CoA, EC 1.1.1.35
   (S)-3-Hydroxyhexanoyl-CoA + NAD+ → 3-Oxohexanoyl-CoA + H+ + NADH  (cytosol)
   Genes: fadB [PP_2136] or fadBA [PP_2214]

27. 3 hydroxyacyl CoA dehydrogenase 3 oxooctanoyl CoA, EC 1.1.1.35
   (S)-3-Hydroxyoctanoyl-CoA + NAD+ → 3-Oxooctanoyl-CoA + H+ + NADH  (cytosol)
   Genes: fadB [PP_2136] or fadBA [PP_2214]

28. 3 hydroxyacyl CoA dehydrogenase 3 oxodecanoyl CoA, EC 1.1.1.35
   (S)-3-Hydroxydecanoyl-CoA + NAD+ → 3-Oxodecanoyl-CoA + H+ + NADH  (cytosol)
   Genes: fadB [PP_2136] or fadBA [PP_2214]

29. 3 hydroxyacyl CoA dehydrogenase 3 oxododecanoyl CoA, EC 1.1.1.35
   (S)-3-Hydroxydodecanoyl-CoA + NAD+ → 3-Oxododecanoyl-CoA + H+ + NADH  (cytosol)
   Genes: fadB [PP_2136] or fadBA [PP_2214]

30. 3 hydroxyacyl CoA dehydrogenase 3 oxotetradecanoyl CoA, EC 1.1.1.35
   (S)-3-Hydroxytetradecanoyl-CoA + NAD+ → 3-Oxotetradecanoyl-CoA + H+ + NADH  (cytosol)
   Genes: fadB [PP_2136] or fadBA [PP_2214]

31. 3 hydroxyacyl CoA dehydrogenase 3 oxohexadecanoyl CoA, EC 1.1.1.35
   (S)-3-Hydroxyhexadecanoyl-CoA + NAD+ → 3-Oxohexadecanoyl-CoA + H+ + NADH  (cytosol)
   Genes: fadB [PP_2136] or fadBA [PP_2214]

32. 3 hydroxyacyl CoA dehydrogenase 3 oxooctadecanoyl CoA, EC 1.1.1.35
   (S)-3-Hydroxyoctadecanoyl-CoA + NAD+ → 3-Oxooctadecanoyl-CoA + H+ + NADH  (cytosol)
   Genes: fadB [PP_2136] or PP_2217

33. 3 ketoacyl CoA thiolase, EC 2.3.1.16
   3-Oxooctadecanoyl-CoA + CoA → Acetyl-CoA + Palmitoyl-CoA (n-C16:0CoA)  (cytosol)
   Genes: pcaF-II [PP_2137] or PP_2215

34. hexadecenoyl coa cis trans isomerization, EC 5.3.3.8
   Hexadecenoyl-CoA (n-C16:1CoA) → Trans-Hexadec-2-enoyl-CoA  (cytosol)
   Genes: fadB [PP_2136]

35. Octadecenoyl coa cis trans isomerization, EC 5.3.3.8
   Octadecenoyl-CoA (n-C18:1CoA) → Trans-Octadec-2-enoyl-CoA  (cytosol)
   Genes: fadB [PP_2136]

36. tetradecenoyl coa cis trans isomerization, EC 5.3.3.8
   Tetradecenoyl-CoA (n-C14:1CoA) → Trans-Tetradec-2-enoyl-CoA  (cytosol)
   Genes: fadB [PP_2136]

37. 3 hydroxyacyl CoA dehydratase 3 hydroxypentanoyl CoA, EC 4.2.1.17
   3-Hydroxypentoyl-CoA ⇌ H2O + Pent-2-enoyl-CoA  (cytosol)
   Genes: fadB [PP_2136] or PP_2217

Genes: fadA, yqeF, bktB, accA, accB, accC, accD, fadE, acd, PP_2048, PP_2039, PP_2437, PP_0368, acpP, fabB, PP_2217, fadB, PP_2047, fadBA, hbd, PP_4379, PP_4545, pcaF-II, PP_2215, fabD

Subsystem: Membrane Lipid Metabolism